A KEGG organism pathway
Organism: Sporomusa malonica (Prokaryotes > Bacteria > other Bacillota > Sporomusa)
The steps and any description are KEGG's general ones. This genome's genes are matched to them by orthology.
Only part of this genome's gene assignments is listed here.

Reactions
- Pyruvate <=> (S)-2-Acetolactate. (S)-2-Acetolactate + CO2 <=> 2 Pyruvate (R00226, EC 2.2.1.6). Catalysed by acetolactate synthase I/III small subunit: ilvH_2 (SMWOGL2_08850).
- 2-Oxobutanoate <=> (S)-2-Aceto-2-hydroxybutanoate. Pyruvate + 2-Oxobutanoate <=> (S)-2-Aceto-2-hydroxybutanoate + CO2 (R08648, EC 2.2.1.6). Catalysed by acetolactate synthase I/III small subunit: ilvH_2.
- L-Methionine <=> S-Adenosyl-L-methionine. Orthophosphate + Diphosphate + S-Adenosyl-L-methionine <=> ATP + L-Methionine + H2O (R00177, EC 2.5.1.6). Catalysed by S-adenosylmethionine synthetase: metK (SMWOGL2_23110).
- 2-Dehydro-3-deoxy-D-arabino-heptonate 7-phosphate <=> 3-Dehydroquinate. 2-Dehydro-3-deoxy-D-arabino-heptonate 7-phosphate <=> 3-Dehydroquinate + Orthophosphate (R03083, EC 4.2.3.4). Catalysed by 3-dehydroquinate synthase: aroB (SMWOGL2_18470).
- Carbamoyl phosphate <=> L-Citrulline. Carbamoyl phosphate + L-Ornithine <=> Orthophosphate + L-Citrulline (R01398, EC 2.1.3.3). Catalysed by ornithine carbamoyltransferase: argF_2 (SMWOGL2_45670).
- L-Citrulline <=> N-(L-Arginino)succinate. ATP + L-Citrulline + L-Aspartate <=> AMP + Diphosphate + N-(L-Arginino)succinate (R01954, EC 6.3.4.5). Catalysed by argininosuccinate synthase: argG (SMWOGL2_45660).
- Menaquinone <=> Menaquinol. Menaquinone + H+ + NADH <=> Menaquinol + NAD+ (R02964, EC 1.6.5.2). Catalysed by NAD(P)H dehydrogenase (quinone): pnpB (SMWOGL2_02790).
- Phylloquinol <=> Phylloquinone. Phylloquinone + NADH + H+ <=> Phylloquinol + NAD+ (R03816, EC 1.6.5.2). Catalysed by NAD(P)H dehydrogenase (quinone): pnpB.
- D-Fructose 6-phosphate <=> D-Fructose 1,6-bisphosphate. ATP + D-Fructose 6-phosphate <=> ADP + D-Fructose 1,6-bisphosphate (R00756, EC 2.7.1.11). Catalysed by ATP-dependent phosphofructokinase / diphosphate-dependent phosphofructokinase: pfp_1 (SMWOGL2_15190).
- D-Ribose 5-phosphate <=> 5-Phospho-alpha-D-ribose 1-diphosphate. ATP + D-Ribose 5-phosphate <=> AMP + 5-Phospho-alpha-D-ribose 1-diphosphate (R01049, EC 2.7.6.1). Catalysed by ribose-phosphate pyrophosphokinase: prs (SMWOGL2_03640).
- D-Fructose 6-phosphate <=> D-Fructose 1,6-bisphosphate. Diphosphate + D-Fructose 6-phosphate <=> Orthophosphate + D-Fructose 1,6-bisphosphate (R00764, EC 2.7.1.90). Catalysed by ATP-dependent phosphofructokinase / diphosphate-dependent phosphofructokinase: pfp_1.
- Sulfate <=> Adenylyl sulfate. ATP + Sulfate <=> Diphosphate + Adenylyl sulfate (R00529, EC 2.7.7.4). Catalysed by sulfate adenylyltransferase subunit 2: cysD (SMWOGL2_43430).
- 2-(Formamido)-N1-(5'-phosphoribosyl)acetamidine <=> Aminoimidazole ribotide. ATP + 2-(Formamido)-N1-(5'-phosphoribosyl)acetamidine <=> ADP + Orthophosphate + Aminoimidazole ribotide (R04208, EC 6.3.3.1). Catalysed by phosphoribosylformylglycinamidine cyclo-ligase: purM (SMWOGL2_13700).

Name of this pathway: Biosynthesis of secondary metabolites - Sporomusa malonica
KEGG pathway smaw01110
Class: Pathway map
